Propanoate metabolism in Escherichia coli P0298942 1
Subsystem of AGORA2 Escherichia coli P0298942 1, a genome-scale metabolic model of Escherichia coli P0298942 1, version 2.01. It holds 11 reactions and 13 genes.

reaction | equation | compartment | EC | gene rule | PMID
AACOAT: Acetoacetyl Coenzyme A:Acetate Coa-Transferase | Acetoacetate + ATP + CoA => Acetoacetyl-CoA + AMP + Diphosphate | cytosol | 6.2.1.16 | ECP02989421_RS05205 and unknown gene | -
MMM2r: Methylmalonyl-CoA mutase | Succinyl-CoA <=> (R)-methylmalonyl-CoA(5-) | cytosol | 5.4.99.2 | ECP02989421_RS16915 | -
OBTFL: 2-Oxobutanoate formate lyase | 2-Oxobutanoate + CoA => Formate + Propanoyl-CoA | cytosol | 2.3.1.54 | (ECP02989421_RS07370 or ECP02989421_RS18955 or ECP02989421_RS22750) or ECP02989421_RS18955 | -
MCITS: 2-Methylcitrate Synthase | H2O + Oxaloacetate + Propanoyl-CoA => 2-methylcitrate(3-) + CoA + H+ | cytosol | 2.3.3.5 | ECP02989421_RS02550 | -
MCITD: 2-methylcitrate dehydratase | 2-methylcitrate(3-) => (Z)-but-2-ene-1,2,3-tricarboxylate + H2O | cytosol | 4.2.1.79 | ECP02989421_RS02555 | -
MICITD: 2-methylisocitrate dehydratase | (Z)-but-2-ene-1,2,3-tricarboxylate + H2O => (2S,3R)-3-hydroxybutane-1,2,3-tricarboxylate | cytosol | 4.2.1.99 | - | -
MCITL2: methylisocitrate lyase | (2S,3R)-3-hydroxybutane-1,2,3-tricarboxylate <=> Pyruvate + Succinate | cytosol | 4.1.3.30 | ECP02989421_RS02545 | -
PTA2: Phosphate acetyltransferase | phosphate + Propanoyl-CoA => CoA + Propanoyl phosphate | cytosol | 2.3.1.8 | ECP02989421_RS13880 | -
PPAKr: Propionate kinase | ADP + Propanoyl phosphate <=> ATP + Propionate | cytosol | 2.7.2.1 | (ECP02989421_RS18960 or ECP02989421_RS13875) or ECP02989421_RS18960 | -
ACCOAL: Acetate Coenzyme A Ligase (ADP-Forming) | ATP + CoA + Propionate => ADP + phosphate + Propanoyl-CoA | cytosol | 6.2.1.13 | ECP02989421_RS23635 and ECP02989421_RS02560 | -
ACS2: Acetyl Coenzyme A Synthase (Propionate) | ATP + CoA + Propionate => AMP + Propanoyl-CoA + Diphosphate | cytosol | 6.2.1.17 | ECP02989421_RS02560 | -

Genes: ECP02989421_RS05205, ECP02989421_RS23635, ECP02989421_RS02560, ECP02989421_RS02555, ECP02989421_RS02545, ECP02989421_RS02550, ECP02989421_RS16915, ECP02989421_RS07370, ECP02989421_RS18955, ECP02989421_RS22750, ECP02989421_RS18960, ECP02989421_RS13875, ECP02989421_RS13880